One subsystem of Path2Models BMID000000142112, a genome-scale metabolic model of Geitlerinema sp. PCC 7407: 30 reactions and 25 genes.
The model assigns no subsystems; reactions are grouped by the KEGG pathway of their KEGG reaction, so a group may be only a fragment of its pathway. Arrows are two-way because the pipeline did not curate directions.

1. GDP-L-fucose:NADP+ 4-oxidoreductase (3,5-epimerizing), EC 1.1.1.271
   H(+) + GDP-4-dehydro-6-deoxy-alpha-D-mannose(2-) + NADPH <=> GDP-beta-L-fucose(2-) + NADP(+)  (intracellular)
   Genes: GEI7407_1173
   KEGG R05692

2. UDP-N-acetylmuramate:NADP+ oxidoreductase, EC 1.1.1.158
   H(+) + UDP-N-acetyl-3-O-(1-carboxylatovinyl)-alpha-D-glucosamine + NADPH <=> NADP(+) + UDP-N-acetyl-alpha-D-muramate  (intracellular)
   Genes: GEI7407_2655
   KEGG R03192

3. UDP-N-acetylmuramate:NADP+ oxidoreductase, EC 1.1.1.158
   H(+) + NADH(2-) + UDP-N-acetyl-3-O-(1-carboxylatovinyl)-alpha-D-glucosamine <=> UDP-N-acetyl-alpha-D-muramate + NAD(+)  (intracellular)
   Genes: GEI7407_2655
   KEGG R03191

4. UDP-glucose:NAD+ 6-oxidoreductase, EC 1.1.1.22
   H2O + UDP-D-glucose(2-) + 2 NAD(+) <=> 3 H(+) + 2 NADH(2-) + UDP-alpha-D-glucuronate(3-)  (intracellular)
   Genes: GEI7407_0873
   KEGG R00286

5. UDP-N-acetyl-D-glucosamine:NAD+ 6-oxidoreductase, EC 1.1.1.136
   H2O + UDP-N-acetyl-alpha-D-glucosamine(2-) + 2 NAD(+) <=> 3 H(+) + 2 NADH(2-) + UDP-N-2-acetamido-2-deoxy-alpha-D-glucuronate  (intracellular)
   Genes: GEI7407_2316
   KEGG R00421

6. GDP-mannose 4,6-hydro-lyase (GDP-4-dehydro-6-deoxy-D-mannose-forming), EC 4.2.1.47
   H2O + GDP-4-dehydro-6-deoxy-alpha-D-mannose(2-) <=> GDP-alpha-D-mannose  (intracellular)
   Genes: GEI7407_1172 or GEI7407_3545
   KEGG R00888

7. GTP:alpha-D-mannose-1-phosphate guanylyltransferase, EC 2.7.7.13
   H(+) + GTP + alpha-D-mannose 1-phosphate(2-) <=> diphosphate(3-) + GDP-alpha-D-mannose  (intracellular)
   Genes: GEI7407_0587
   KEGG R00885

8. GDP:D-mannose-1-phosphate guanylyltransferase, EC 2.7.7.22
   H(+) + GDP-alpha-D-mannose + phosphate <=> H(+) + GDP(2-) + alpha-D-mannose 1-phosphate(2-)  (intracellular)
   Genes: GEI7407_0587
   KEGG R00883

9. D-mannose 6-phosphate 1,6-phosphomutase, EC 5.4.2.8
   alpha-D-mannose 1-phosphate(2-) <=> D-mannopyranose 6-phosphate(2-)  (intracellular)
   Genes: GEI7407_0587
   KEGG R01818

10. D-mannose-6-phosphate aldose-ketose-isomerase, EC 5.3.1.8
   beta-D-fructofuranose 6-phosphate(2-) <=> D-mannopyranose 6-phosphate(2-)  (intracellular)
   Genes: GEI7407_2829
   KEGG R00772, R01819

11. ATP:alpha-D-glucose-1-phosphate adenylyltransferase, EC 2.7.7.27
   H(+) + ATP + alpha-D-glucose 1-phosphate(2-) <=> diphosphate(3-) + ADP-D-glucose  (intracellular)
   Genes: GEI7407_1527
   KEGG R00948

12. UTP:N-acetyl-alpha-D-glucosamine-1-phosphate uridylyltransferase, EC 2.7.7.23
   H(+) + diphosphate(3-) + UDP-N-acetyl-alpha-D-glucosamine(2-) <=> H(+) + UTP (3-) + N-acetyl-alpha-D-glucosamine 1-phosphate(2-)  (intracellular)
   Genes: GEI7407_1039
   KEGG R00416

13. Acetyl-CoA:D-glucosamine-1-phosphate N-acetyltransferase, EC 2.3.1.157
   H(+) + CoA + N-acetyl-alpha-D-glucosamine 1-phosphate(2-) <=> acetyl-CoA(4-) + alpha-D-glucosamine 1-phosphate(1-)  (intracellular)
   Genes: GEI7407_1039
   KEGG R05332

14. acetyl-CoA:D-glucosamine-6-phosphate N-acetyltransferase, EC 2.3.1.4
   H(+) + CoA + N-acetyl-D-glucosamine 6-phosphate <=> acetyl-CoA(4-) + 2-ammonio-2-deoxy-D-glucopyranose 6-phosphate(1-)  (intracellular)
   Genes: GEI7407_3814
   KEGG R02058

15. L-glutamine:D-fructose-6-phosphate isomerase (deaminating), EC 2.6.1.16
   L-glutamine zwitterion + beta-D-fructofuranose 6-phosphate(2-) <=> 2-ammonio-2-deoxy-D-glucopyranose 6-phosphate(1-) + L-glutamate  (intracellular)
   Genes: GEI7407_2242
   KEGG R00768

16. N-Acetyl-D-glucosamine-6-phosphate amidohydrolase, EC 3.5.1.25
   H2O + N-acetyl-D-glucosamine 6-phosphate <=> acetate + 2-ammonio-2-deoxy-D-glucopyranose 6-phosphate(1-)  (intracellular)
   Genes: GEI7407_3814
   KEGG R02059

17. D-Glucosamine 1-phosphate 1,6-phosphomutase, EC 5.4.2.10, 5.4.2.2
   alpha-D-glucosamine 1-phosphate(1-) <=> 2-ammonio-2-deoxy-D-glucopyranose 6-phosphate(1-)  (intracellular)
   Genes: GEI7407_3735
   KEGG R02060

18. D-glucosamine-6-phosphate aminohydrolase (ketol isomerizing), EC 3.5.99.6
   H2O + 2-ammonio-2-deoxy-D-glucopyranose 6-phosphate(1-) <=> NH4(+) + beta-D-fructofuranose 6-phosphate(2-)  (intracellular)
   Genes: GEI7407_2242
   KEGG R00765

19. alpha-D-Glucose 6-phosphate ketol-isomerase, EC 5.3.1.9
   beta-D-fructofuranose 6-phosphate(2-) <=> alpha-D-glucose 6-phosphate(2-)  (intracellular)
   Genes: GEI7407_1407
   KEGG R02740

20. ATP:alpha-D-glucose 6-phosphotransferase, EC 2.7.1.1, 2.7.1.2
   H(+) + alpha-D-glucose 6-phosphate(2-) + ADP <=> ATP + alpha-D-glucose  (intracellular)
   Genes: GEI7407_0906 or GEI7407_2728
   KEGG R01786

21. Polyphosphate:D-glucose 6-phosphotransferase, EC 2.7.1.63
   an oligophosphate + alpha-D-glucose <=> an oligophosphate + alpha-D-glucose 6-phosphate(2-)  (intracellular)
   Genes: GEI7407_0906 or GEI7407_2728
   KEGG R02189

22. ATP:D-fructose 6-phosphotransferase, EC 2.7.1.1, 2.7.1.4
   H(+) + ADP + beta-D-fructofuranose 6-phosphate(2-) <=> beta-D-fructofuranose + ATP  (intracellular)
   Genes: GEI7407_0334
   KEGG R00760, R00867

23. UDP-N-acetyl-D-glucosamine 2-epimerase, EC 3.2.1.-, 3.2.1.183, 5.1.3.14
   H2O + UDP-N-acetyl-alpha-D-glucosamine(2-) <=> H(+) + UDP + N-acetyl-alpha-D-mannosamine  (intracellular)
   Genes: GEI7407_3210
   KEGG R00414

24. UDP-6-sulfo-6-deoxyglucose sulfohydrolase, EC 3.13.1.1
   H2O + UDP-alpha-D-6-sulfoquinovose <=> UDP-D-glucose(2-) + HSO(3)(-)  (intracellular)
   Genes: GEI7407_0660
   KEGG R05775

25. UDP-glucose 4-epimerase, EC 5.1.3.2
   UDP-D-glucose(2-) <=> UDP-alpha-D-galactose  (intracellular)
   Genes: GEI7407_0314 or GEI7407_1615
   KEGG R00291

26. UDP-N-acetyl-D-glucosamine 2-epimerase, EC 5.1.3.14
   UDP-N-acetyl-alpha-D-glucosamine(2-) <=> UDP-N-acetyl-alpha-D-mannosamine  (intracellular)
   Genes: GEI7407_3210
   KEGG R00420

27. Phosphoenolpyruvate:UDP-N-acetyl-D-glucosamine 1-carboxyvinyl-transferase, EC 2.5.1.7
   UDP-N-acetyl-alpha-D-glucosamine(2-) + phosphoenolpyruvate <=> UDP-N-acetyl-3-O-(1-carboxylatovinyl)-alpha-D-glucosamine + phosphate  (intracellular)
   Genes: GEI7407_1192
   KEGG R00660

28. N-Acetyl-D-glucosamine 6-phosphate 2-epimerase, EC 5.1.3.9
   N-acetyl-D-glucosamine 6-phosphate <=> N-acetyl-D-mannosamine-6-phosphate  (intracellular)
   Genes: GEI7407_2392
   KEGG R02087

29. N-acetylmuramate 6-phosphate hydro-lyase (N-acetyl-D-glucosamine 6-phosphate forming), EC 4.2.1.126
   (R)-lactate + N-acetyl-D-glucosamine 6-phosphate <=> N-acetyl-beta-muramate 6-phosphate + H2O  (intracellular)
   Genes: GEI7407_1210
   KEGG R08555

30. 2,3-diacetamido-2,3-dideoxy-alpha-D-glucuronate 2-epimerase, EC 5.1.3.23
   UDP-2,3-diacetamido-2,3-dideoxy-alpha-D-glucuronate <=> UDP-2,3-diacetamido-2,3-dideoxy-alpha-D-mannuronate  (intracellular)
   Genes: GEI7407_2308
   KEGG R09600

Subsystem: Amino sugar and nucleotide sugar metabolism